A KEGG organism pathway
Organism: Streptomyces sp. ID38640 (Prokaryotes > Bacteria > Actinomycetota > Streptomyces)
The steps and any description are KEGG's general ones. This genome's genes are matched to them by orthology.
Only part of this genome's gene assignments is listed here.

Reactions
* GTP => 2,5-Diamino-6-(5-phospho-D-ribosylamino)pyrimidin-4(3H)-one. GTP + 4 H2O <=> Formate + 2,5-Diamino-6-(5-phospho-D-ribosylamino)pyrimidin-4(3H)-one + 2 Orthophosphate (R00425, EC 3.5.4.25). Catalysed by GTP cyclohydrolase II: ribA (G7Z12_33675).

Name of this pathway: Riboflavin metabolism - Streptomyces sp. ID38640
KEGG pathway stid00740
Class: Metabolism > Metabolism of cofactors and vitamins
